Pathway: Terpenoid backbone biosynthesis - Escherichia coli clone D i14
KEGG pathway elc00900
Organism: Escherichia coli clone D i14 (Prokaryotes > Bacteria > Enterobacteria > Escherichia)
The steps and any description are KEGG's general ones. This genome's genes are matched to them by orthology.
Class: Metabolism > Metabolism of terpenoids and polyketides

Terpenoids, also known as isoprenoids, are a large class of natural products consisting of isoprene (C5) units. There are two biosynthetic pathways, the mevalonate pathway and the non-mevalonate pathway or the MEP/DOXP pathway, for the terpenoid building blocks: isopentenyl diphosphate (IPP) and dimethylallyl diphosphate (DMAPP). The action of prenyltransferases then generates higher-order building blocks: geranyl diphosphate (GPP), farsenyl diphosphate (FPP), and geranylgeranyl diphosphate (GGPP), which are the precursors of monoterpenoids (C10), sesquiterpenoids (C15), and diterpenoids (C20), respectively. Condensation of these building blocks gives rise to the precursors of sterols (C30) and carotenoids (C40). The MEP/DOXP pathway is absent in higher animals and fungi, but in green plants the MEP/DOXP and mevalonate pathways co-exist in separate cellular compartments. The MEP/DOXP pathway, operating in the plastids, is responsible for the formation of essential oil monoterpenes and linalyl acetate, some sesquiterpenes, diterpenes, and carotenoids and phytol. The mevalonate pathway, operating in the cytosol, gives rise to triterpenes, sterols, and most sesquiterpenes.

C5 isoprenoid biosynthesis, non-mevalonate pathway (module M00096, complete in this genome)
1. D-Glyceraldehyde 3-phosphate + Pyruvate <=> 1-Deoxy-D-xylulose 5-phosphate. Pyruvate + D-Glyceraldehyde 3-phosphate <=> 1-Deoxy-D-xylulose 5-phosphate + CO2 (R05636, EC 2.2.1.7). Catalysed by 1-deoxy-D-xylulose-5-phosphate synthase: dxs (i14_0512).
2. 1-Deoxy-D-xylulose 5-phosphate => 2-C-Methyl-D-erythritol 4-phosphate. 2-C-Methyl-D-erythritol 4-phosphate + NADP+ <=> 1-Deoxy-D-xylulose 5-phosphate + NADPH + H+ (R05688, EC 1.1.1.267). Catalysed by 1-deoxy-D-xylulose-5-phosphate reductoisomerase: dxr (i14_0193).
3. 2-C-Methyl-D-erythritol 4-phosphate => 4-(Cytidine 5'-diphospho)-2-C-methyl-D-erythritol. 2-C-Methyl-D-erythritol 4-phosphate + CTP <=> 4-(Cytidine 5'-diphospho)-2-C-methyl-D-erythritol + Diphosphate (R05633, EC 2.7.7.60). Catalysed by 2-C-methyl-D-erythritol 4-phosphate cytidylyltransferase: ispD (i14_3041).
4. 4-(Cytidine 5'-diphospho)-2-C-methyl-D-erythritol => 2-Phospho-4-(cytidine 5'-diphospho)-2-C-methyl-D-erythritol. 4-(Cytidine 5'-diphospho)-2-C-methyl-D-erythritol + ATP <=> 2-Phospho-4-(cytidine 5'-diphospho)-2-C-methyl-D-erythritol + ADP (R05634, EC 2.7.1.148). Catalysed by 4-diphosphocytidyl-2-C-methyl-D-erythritol kinase: ipk (i14_1496).
5. 2-Phospho-4-(cytidine 5'-diphospho)-2-C-methyl-D-erythritol => 2-C-Methyl-D-erythritol 2,4-cyclodiphosphate. 2-Phospho-4-(cytidine 5'-diphospho)-2-C-methyl-D-erythritol <=> 2-C-Methyl-D-erythritol 2,4-cyclodiphosphate + CMP (R05637, EC 4.6.1.12). Catalysed by 2-C-methyl-D-erythritol 2,4-cyclodiphosphate synthase: ispF (i14_3040).
6. 2-C-Methyl-D-erythritol 2,4-cyclodiphosphate => 1-Hydroxy-2-methyl-2-butenyl 4-diphosphate. 2-C-Methyl-D-erythritol 2,4-cyclodiphosphate + 2 Reduced ferredoxin <=> 1-Hydroxy-2-methyl-2-butenyl 4-diphosphate + H2O + 2 Oxidized ferredoxin (R08689, EC 1.17.7.1). Catalysed by (E)-4-hydroxy-3-methylbut-2-enyl-diphosphate synthase: ispG (i14_2833). Alternatively: 1-Hydroxy-2-methyl-2-butenyl 4-diphosphate + H2O + Oxidized flavodoxin <=> 2-C-Methyl-D-erythritol 2,4-cyclodiphosphate + Reduced flavodoxin (R10859, EC 1.17.7.3). Catalysed by (E)-4-hydroxy-3-methylbut-2-enyl-diphosphate synthase: ispG.
7. 1-Hydroxy-2-methyl-2-butenyl 4-diphosphate => Isopentenyl diphosphate. 1-Hydroxy-2-methyl-2-butenyl 4-diphosphate + 2 Reduced ferredoxin + 2 H+ <=> Isopentenyl diphosphate + 2 Oxidized ferredoxin + H2O (R05884, EC 1.17.7.4). Catalysed by 4-hydroxy-3-methylbut-2-en-1-yl diphosphate reductase: ispH (i14_0027).
8. Isopentenyl diphosphate <=> Dimethylallyl diphosphate (R01123, EC 5.3.3.2). Catalysed by isopentenyl-diphosphate Delta-isomerase: i14_3186.

C10-C20 isoprenoid biosynthesis, bacteria (module M00364, complete in this genome)
1. Dimethylallyl diphosphate + Isopentenyl diphosphate => Geranyl diphosphate. Dimethylallyl diphosphate + Isopentenyl diphosphate <=> Diphosphate + Geranyl diphosphate (R01658, EC 2.5.1.1). Catalysed by farnesyl diphosphate synthase: ispA (i14_0513).
2. Geranyl diphosphate + Isopentenyl diphosphate => trans,trans-Farnesyl diphosphate. Geranyl diphosphate + Isopentenyl diphosphate <=> Diphosphate + trans,trans-Farnesyl diphosphate (R02003, EC 2.5.1.10). Catalysed by farnesyl diphosphate synthase: ispA.
3. trans,trans-Farnesyl diphosphate + Isopentenyl diphosphate => Geranylgeranyl diphosphate. Reaction R02061. No gene is listed for this step.

Further reactions
Acetyl-CoA <=> Acetoacetyl-CoA. 2 Acetyl-CoA <=> CoA + Acetoacetyl-CoA (R00238, EC 2.3.1.9). Catalysed by acetyl-CoA C-acetyltransferase: atoB (i14_2565), yqeF (i14_3160).
trans-Anhydromevalonate 5-phosphate => Isopentenyl phosphate. trans-Anhydromevalonate 5-phosphate <=> Isopentenyl phosphate + CO2 (R12895, EC 4.1.1.126). Catalysed by flavin prenyltransferase: ubiX (i14_2652).
1-Hydroxy-2-methyl-2-butenyl 4-diphosphate => Dimethylallyl diphosphate. Dimethylallyl diphosphate + 2 Oxidized ferredoxin + H2O <=> 1-Hydroxy-2-methyl-2-butenyl 4-diphosphate + 2 Reduced ferredoxin + 2 H+ (R08210, EC 1.17.7.4). Catalysed by 4-hydroxy-3-methylbut-2-en-1-yl diphosphate reductase: ispH.
trans,trans-Farnesyl diphosphate => di-trans,poly-cis-Undecaprenyl diphosphate. trans,trans-Farnesyl diphosphate + 8 Isopentenyl diphosphate <=> di-trans,poly-cis-Undecaprenyl diphosphate + 8 Diphosphate (R06447, EC 2.5.1.31). Catalysed by undecaprenyl diphosphate synthase: yaeS (i14_0194).
trans,trans-Farnesyl diphosphate => all-trans-Octaprenyl diphosphate. trans,trans-Farnesyl diphosphate + 5 Isopentenyl diphosphate <=> all-trans-Octaprenyl diphosphate + 5 Diphosphate (R09248, EC 2.5.1.90). Catalysed by octaprenyl-diphosphate synthase: ispB (i14_3631).

Compounds on the reference map, across all species
Pyruvate; Acetyl-CoA; D-Glyceraldehyde 3-phosphate; Isopentenyl diphosphate; Dimethylallyl diphosphate; Acetoacetyl-CoA; Geranyl diphosphate; Geranylgeranyl diphosphate; (S)-3-Hydroxy-3-methylglutaryl-CoA; (R)-Mevalonate; trans,trans-Farnesyl diphosphate; (R)-5-Phosphomevalonate; (2E,6E)-Farnesol; (R)-5-Diphosphomevalonate; all-trans-Hexaprenyl diphosphate; cis-1,4-Polyisoprene; 2-trans,6-trans-Farnesal; all-trans-Nonaprenyl diphosphate; all-trans-Octaprenyl diphosphate; all-trans-Heptaprenyl diphosphate; Protein C-terminal S-farnesyl-L-cysteine; di-trans,poly-cis-Undecaprenyl diphosphate; Protein C-terminal S-farnesyl-L-cysteine methyl ester; Phytyl diphosphate; ditrans,polycis-Polyprenyl diphosphate; Polyprenol; 2-C-Methyl-D-erythritol 4-phosphate; 4-(Cytidine 5'-diphospho)-2-C-methyl-D-erythritol; 2-Phospho-4-(cytidine 5'-diphospho)-2-C-methyl-D-erythritol; 1-Deoxy-D-xylulose 5-phosphate; 2-C-Methyl-D-erythritol 2,4-cyclodiphosphate; 1-Hydroxy-2-methyl-2-butenyl 4-diphosphate; Isoprene; 2-cis,6-trans-Farnesyl diphosphate; all-trans-Decaprenyl diphosphate; trans,octacis-Decaprenyl diphosphate; Farnesylcysteine; 2-cis,6-cis-Farnesyl diphosphate; tritrans,heptacis-Undecaprenyl diphosphate; trans,polycis-Polyprenyl diphosphate; S-Farnesyl protein; trans,trans-Farnesyl phosphate; Isopentenyl phosphate; (R)-Mevalonate 3-phosphate; (R)-Mevalonate 3,5-bisphosphate; trans-Anhydromevalonate 5-phosphate

Modules complete in this genome
C10-C20 isoprenoid biosynthesis, bacteria (M00364)
C5 isoprenoid biosynthesis, non-mevalonate pathway (M00096)

Related pathways
Glycolysis / Gluconeogenesis; Ubiquinone and other terpenoid-quinone biosynthesis; Cysteine and methionine metabolism
